Aminosugar metabolism in Streptococcus pneumoniae GA17971
Subsystem of AGORA2 Streptococcus pneumoniae GA17971, a genome-scale metabolic model of Streptococcus pneumoniae GA17971, version 2.01. It holds 13 reactions and 14 genes.

reaction | equation | compartment | EC | gene rule | PMID
ACNML: N-Acetylneuraminate lyase | N-acetylneuraminate → N-acetyl-D-mannosamine + Pyruvate | cytosol | 4.1.3.3 | SPAR52_RS11615 | -
AMANK: N-Acetyl-D-Mannosamine Kinase | N-acetyl-D-mannosamine + ATP → N-acetyl-D-mannosamine 6-phosphate(2-) + ADP + H+ | cytosol | 2.7.1.60 | SPAR52_RS14280 or SPAR52_RS11610 | -
AMANAPEr: N-acetylmannosamine 6-phosphate epimerase | N-acetyl-D-mannosamine 6-phosphate(2-) ⇌ N-acetyl-D-glucosamine 6-phosphate(2-) | cytosol | 5.1.3.9 | SPAR52_RS11655 | -
AGDC: N-Acetylglucosamine-6-Phosphate Deacetylase | N-acetyl-D-glucosamine 6-phosphate(2-) + H2O → Acetate + D-Glucosamine 6-phosphate | cytosol | 3.5.1.25 | SPAR52_RS13820 | -
G6PDA: Glucosamine-6-Phosphate Deaminase | D-Glucosamine 6-phosphate + H2O → D-Fructose 6-phosphate + Ammonium | cytosol | 3.5.99.6 | SPAR52_RS10365 | -
GF6PTA: Glutamine-Fructose-6-Phosphate Transaminase | D-Fructose 6-phosphate + L-glutamine → D-Glucosamine 6-phosphate + L-glutamate | cytosol | 2.6.1.16 | 760793.3.303.peg | -
AHEXASE3: Hexosaminidase | N,N-diacetylchitobiose + H2O ⇌ 2 N-acetyl-D-glucosamine | cytosol | 3.2.1.52 | SPAR52_RS04410 | -
CMPSAS: CMP Sialic Acid Synthase | N-acetylneuraminate + CTP → CMP-N-acetyl-beta-neuraminate(2-) + Diphosphate | cytosol | 2.7.7.43 | SPAR52_RS10535 | -
UAGDP: UDP-N-Acetylglucosamine Diphosphorylase | N-Acetyl-D-glucosamine 1-phosphate + H+ + UTP → Diphosphate + UDP-N-acetyl-alpha-D-glucosamine(2-) | cytosol | 2.7.7.23 | 760793.3.1015_5_4.peg | -
UAG2E: UDP-N-acetylglucosamine 2-epimerase | UDP-N-acetyl-alpha-D-glucosamine(2-) ⇌ UDP-N-acetyl-D-mannosamine | cytosol | 5.1.3.14 | - | -
UACMAMAT: beta-1,4-N-acetylmannosaminyltransferase | UDP-N-acetyl-D-mannosamine + Undecaprenyl diphospho N-acetyl-glucosamine ⇌ N-Acetyl-beta-D-mannosaminyl-1,4-N-acetyl-D- glucosaminyldiphosphoundecaprenol + H+ + UDP | cytosol | 2.4.1.187 | - | -
UAG4E: UDP-N-Acetylglucosamine 4-Epimerase | UDP-N-acetyl-alpha-D-glucosamine(2-) ⇌ UDP-N-acetyl-D-galactosamine(2-) | cytosol | 5.1.3.7 | SPAR52_RS12585 or SPAR52_RS11285 | -
UAGCVT_r: UDP-N-acetylglucosamine 1-carboxyvinyltransferase (EC 2.5.1.7) | Phosphoenolpyruvate + UDP-N-acetyl-alpha-D-glucosamine(2-) ⇌ phosphate + UDP-N-acetyl-3-O-(1-carboxyvinyl)-D-glucosamine | cytosol | 2.5.1.7 | SPAR52_RS09065 or SPAR52_RS13315 | -